One subsystem of Results_151012_ethanol_0.25_iMM904_NADcorrected_1127_FTHFLm_YPEtoh (tlawrence3/Tasmanian-Devil), a genome-scale metabolic model of Saccharomyces cerevisiae S288C: 17 reactions and 16 genes.
The model file names no subsystems; reactions are grouped by the subsystem or pathway that their identifiers have in BiGG, VMH, KEGG or MetaCyc, so a group may be only a fragment of its pathway.

reaction | equation | compartment | EC | gene rule | PMID
CDP Diacylglycerol synthetase  yeast specific  mitochondrial | CTP + H + 0.01 Phosphatidate yeast specific <-> 0.01 CDPdiacylglycerol yeast specific + Diphosphate | mitochondrion | - | CDS1 | -
Phosphatidylserine synthase  yeast specific  mitochondrial | 0.01 CDPdiacylglycerol yeast specific + L_Serine <-> CMP + H + 0.01 phosphatidylserine yeast specific | mitochondrion | - | CHO1 | -
Phosphatidylserine decarboxylase  yeast specific  mitochondrial | H + 0.01 phosphatidylserine yeast specific -> CO2 + 0.01 phosphatidylethanolamine yeast specific | mitochondrion | - | PSD1 | -
Glycerol 3 phosphate acyltransferase  glycerol 3 phosphate   yeast specific | 0.02 Decanoyl CoA n C100CoA + 0.06 Dodecanoyl CoA n C120CoA + Glycerol 3 phosphate + 0.17 Hexadecenoyl CoA n C161CoA + 0.09 Octadecynoyl CoA n C182CoA + 0.24 Octadecenoyl CoA n C181CoA + 0.27 Palmitoyl CoA n C160CoA + 0.05 Stearoyl CoA n C180CoA + 0.1 Tetradecanoyl CoA n C140CoA -> 0.01 1 Acyl sn glycerol 3 phosphate + Coenzyme_A | cytosol | - | GPT2 or SCT1 | -
1 Acyl glycerol 3 phosphate acyltransferase  yeast specific | 0.01 1 Acyl sn glycerol 3 phosphate + 0.02 Decanoyl CoA n C100CoA + 0.06 Dodecanoyl CoA n C120CoA + 0.17 Hexadecenoyl CoA n C161CoA + 0.09 Octadecynoyl CoA n C182CoA + 0.24 Octadecenoyl CoA n C181CoA + 0.27 Palmitoyl CoA n C160CoA + 0.05 Stearoyl CoA n C180CoA + 0.1 Tetradecanoyl CoA n C140CoA -> Coenzyme_A + 0.01 Phosphatidate yeast specific | cytosol | - | SLC1 | -
Diacylglycerol pyrophosphate phosphatase  yeast specific | H2O + 0.01 Phosphatidate yeast specific -> 0.01 1 2 Diacylglycerol yeast specific + Phosphate | cytosol | - | LPP1 or DPP1 | -
Diacylglycerol cholinephosphotransferase  yeast specific | 0.01 1 2 Diacylglycerol yeast specific + CDPcholine -> CMP + H + 0.01 Phosphatidylcholine yeast specific | cytosol | - | CPT1 or EPT1 | -
CDP Diacylglycerol synthetase  yeast specific | CTP + H + 0.01 Phosphatidate yeast specific <-> 0.01 CDPdiacylglycerol yeast specific + Diphosphate | cytosol | - | CDS1 | -
Phosphatidylinositol synthase  yeast specific | 0.01 CDPdiacylglycerol yeast specific + myo_Inositol -> CMP + H + 0.01 phosphatidyl 1D myo inositol yeast specific | cytosol | - | PIS1 | -
Phosphatidylserine synthase  yeast specific | 0.01 CDPdiacylglycerol yeast specific + L_Serine <-> CMP + H + 0.01 phosphatidylserine yeast specific | cytosol | - | CHO1 | -
Glycerol 3 phosphate acyltransferase  glycerone phosphate   yeast specific | 0.02 Decanoyl CoA n C100CoA + 0.06 Dodecanoyl CoA n C120CoA + Dihydroxyacetone_phosphate + 0.17 Hexadecenoyl CoA n C161CoA + 0.09 Octadecynoyl CoA n C182CoA + 0.24 Octadecenoyl CoA n C181CoA + 0.27 Palmitoyl CoA n C160CoA + 0.05 Stearoyl CoA n C180CoA + 0.1 Tetradecanoyl CoA n C140CoA -> 0.01 1 Acyl glycerone 3 phosphate yeast specific + Coenzyme_A | cytosol | - | GPT2 or SCT1 | -
Acyldihydroxyacetonephosphate reductase  yeast specific | 0.01 1 Acyl glycerone 3 phosphate yeast specific + H + Nicotinamide adenine dinucleotide phosphate reduced -> 0.01 1 Acyl sn glycerol 3 phosphate + NADP+ | cytosol | - | AYR1 | -
Lyso phosphatidylcholine acyltransferase acyltransferase  yeast specific | 0.01 1 Acyl sn glycerol 3 phosphocholine yeast specific + 0.02 Decanoyl CoA n C100CoA + 0.06 Dodecanoyl CoA n C120CoA + 0.17 Hexadecenoyl CoA n C161CoA + 0.09 Octadecynoyl CoA n C182CoA + 0.24 Octadecenoyl CoA n C181CoA + 0.27 Palmitoyl CoA n C160CoA + 0.05 Stearoyl CoA n C180CoA + 0.1 Tetradecanoyl CoA n C140CoA -> Coenzyme_A + 0.01 Phosphatidylcholine yeast specific | cytosol | - | TAZ1 | -
Phosphatidylethanolamine N methyltransferase  yeast specific | S Adenosyl L methionine + 0.01 phosphatidylethanolamine yeast specific -> S Adenosyl L homocysteine + H + 0.01 Phosphatidyl N methylethanolamine yeast specific | cytosol | - | CHO2 | -
Methylene fatty acyl phospholipid synthase  yeast specific | S Adenosyl L methionine + 0.01 Phosphatidyl N methylethanolamine yeast specific -> S Adenosyl L homocysteine + H + 0.01 Phosphatidyl N dimethylethanolamine | cytosol | - | OPI3 | -
Phosphatidyl N methylethanolamine N methyltransferase  yeast specific | S Adenosyl L methionine + 0.01 Phosphatidyl N dimethylethanolamine -> S Adenosyl L homocysteine + H + 0.01 Phosphatidylcholine yeast specific | cytosol | - | OPI3 | -
Phosphatidylserine decarboxylase  yeast specific  vacuolar | H + 0.01 phosphatidylserine yeast specific -> CO2 + 0.01 phosphatidylethanolamine yeast specific | vacuole | - | PSD2 | -

Genes: AYR1, SLC1, CPT1, EPT1, LPP1, DPP1, CDS1, GPT2, SCT1, TAZ1, OPI3, CHO2, PIS1, PSD1, PSD2, CHO1

Subsystem: Phospholipid Biosynthesis